Exchange and demand reactions in Ligilactobacillus salivarius
Subsystem of Lactobacillus salivarius strain 609_LSAL (Tjmoutinho/Lactobacillus), a genome-scale metabolic model of Ligilactobacillus salivarius. It holds 86 reactions.

Boundary reactions, extracellular, both ways: H+; L-methionine R-oxide; Pb; Glycine; L-alanylglycine; ala-L-Thr-L; ala-L-glu-L; Salicin; Cd2+; GLUM; D-Fructose; H2O; L-Glutamate; Na+; Cu2+; Glycerol-3-phosphate; D-Mannitol; Cys-Gly; NH3; Maltose; Glycerol; Gly-Met; Phosphate; L-Methionine; Zn2+; ala-L-asp-L; Sucrose; Dulcose; Gly-Phe; D-Serine; L-Serine; D-Methionine; N-Acetyl-D-glucosamine; Gly-Cys; Ursin; XAN; Gly-Gln; Riboflavin; Sorbitol; D-Alanine; Mg; L-Malate; D-Mannose; L-Lysine; Gly-Tyr; fe3; Mn2+; Co2+; L-Methionine S-oxide; 2-Oxoglutarate; Hg2+; Ala-Leu; gly-asp-L; D-Glucose; TRHL; HYXN; gly-pro-L; Gly-Leu; BIOT; O2; gly-glu-L; Ala-Gln; Uracil; met-L-ala-L; gly-asn-L; K+; Ala-His; CELB; CO2; Sulfate; Menaquinone 7; CoA; L-Valine; Heme; NADP; Folate; L-Isoleucine; L-Tryptophan; Cl-; Lanosterol; Thiamin; ocdca; Ca2+; Spermidine; Guanosine.
Boundary reactions, cytosol, both ways: Biomass.